One subsystem of R_gnavus (DriesClose/Validation-PaRMMoSaHN), a genome-scale metabolic model of an organism or community that the file does not name: 10 reactions and 8 genes.

reaction | equation | compartment | EC | gene rule | PMID
ATP:alpha-D-glucose-1-phosphate adenylyltransferase | ATP + Glucose-1-phosphate ⇌ PPi + ADPglucose | cytosol | 2.7.7.27 | BPNJPA_01420 or BPNJPA_01425 or BPNJPA_14855 or BPNJPA_14860 | -
glycogen synthase (ADPGlc) | ADPglucose + glycogen(n-1) → ADP + Glycogen | cytosol | 2.4.1.21 | BPNJPA_06750 | -
1,4-alpha-glucan branching enzyme | Amylose ⇌ Glycogen | cytosol | 2.4.1.18 | BPNJPA_14915 | -
alpha-D-Glucose 1-phosphate 1,6-phosphomutase | Glucose-1-phosphate ⇌ D-glucose-6-phosphate | cytosol | 5.4.2.2, 2.7.5.1 | BPNJPA_02975 | -
D-Ribose 1,5-phosphomutase | Ribose 1-phosphate ⇌ ribose-5-phosphate | cytosol | 5.4.2.7, 2.7.5.6 | BPNJPA_00425 or BPNJPA_02975 | -
alpha-D-Hexose 1-phosphate 1,6-phosphomutase | alpha-D-Hexose 1-phosphate ⇌ alpha-D-Hexose 6-phosphate | cytosol | 5.4.2.2, 2.7.5.1 | BPNJPA_02975 | -
1,4-alpha-glucan branching enzyme (glycogen -> bglycogen) | branching glycogen → Glycogen | cytosol | 2.4.1.18 | BPNJPA_14915 | -
alpha-D-glucose 1,6-phosphomutase | Glucose-1-phosphate ⇌ beta-D-Glucose 6-phosphate | cytosol | 5.4.2.2, 2.7.5.1 | BPNJPA_02975 | -
D-Ribose 1,5-phosphomutase | Ribose 1-phosphate ⇌ alpha-D-Ribose 5-phosphate | cytosol | 5.4.2.7, 2.7.5.6 | BPNJPA_00425 or BPNJPA_02975 | -
rxn90051_c0 | H2O + 4 ATP + 4 Glucose-1-phosphate → 4 PPi + 4 ADP + glycogen(n-1) | cytosol | 2.4.1.21 | BPNJPA_06750 | -

Subsystem: glycogen biosynthesis I (from ADP-D-Glucose)